Path2Models BMID000000142107: Glucosinolate biosynthesis
Organism: Mycobacterium tuberculosis KZN 605
1 reaction and 1 gene.
The model assigns no subsystems; reactions are grouped by the KEGG pathway of their KEGG reaction, so a group may be only a fragment of its pathway. Arrows are two-way because the pipeline did not curate directions.

reaction | equation | compartment | EC | gene rule | PMID
L-Valine:2-oxoglutarate aminotransferase | 3-methyl-2-oxobutanoate + L-glutamate <-> L-valine zwitterion + 2-oxoglutarate | intracellular | 2.6.1.42, 2.6.1.6 | TBXG_000339 | -